A KEGG organism pathway
Organism: Enterobacter cloacae ECNIH4 (Prokaryotes > Bacteria > Enterobacteria > Enterobacter)
Genes are placed on KEGG's reference pathway by orthology. The organism may not use every step.

[Reaction sequence 1]
Step 1: D-Glucose 1-phosphate => dTDP-glucose. dTTP + D-Glucose 1-phosphate <=> Diphosphate + dTDP-glucose (R02328, EC 2.7.7.24). Catalysed by glucose-1-phosphate thymidylyltransferase: ECNIH4_08080.
Step 2: dTDP-glucose => dTDP-4-oxo-6-deoxy-D-glucose. dTDP-glucose <=> dTDP-4-oxo-6-deoxy-D-glucose + H2O (R06513, EC 4.2.1.46). Catalysed by dTDP-glucose 4,6-dehydratase: ECNIH4_08075.
Step 3: dTDP-4-oxo-6-deoxy-D-glucose <=> dTDP-4-dehydro-beta-L-rhamnose (R06514, EC 5.1.3.13). Catalysed by dTDP-4-dehydrorhamnose 3,5-epimerase: ECNIH4_08090.
Step 4: dTDP-4-dehydro-beta-L-rhamnose => dTDP-L-rhamnose. dTDP-L-rhamnose + NADP+ <=> dTDP-4-dehydro-beta-L-rhamnose + NADPH + H+ (R02777, EC 1.1.1.133). Catalysed by dTDP-4-dehydrorhamnose reductase: ECNIH4_08085.

The pathway described above: Polyketide sugar unit biosynthesis - Enterobacter cloacae ECNIH4
KEGG pathway ecln00523
Class: Metabolism > Metabolism of terpenoids and polyketides

[Modules complete in this genome]
- dTDP-L-Rha biosynthesis, Glc-1P => dTDP-L-Rha (M00793)
